leucine synthesis in Arabidopsis thaliana
Subsystem of Result_Arabidopsis_CoreModel (ankueken/SCC), a genome-scale metabolic model of Arabidopsis thaliana. It holds 7 reactions and 14 genes.

- H2O, water + Acetyl-Coenzyme A + 3-Methyl-2-oxobutanoate => H+, proton + CoA + 2-Isopropylmalate in the chloroplast. 2-IPM synthase (EC 2.3.3.13), encoded by 2*(MAML-4) or 4*(IMS1).
- 2-Isopropylmalate => H2O, water + 2-Isopropylmaleate in the chloroplast. 3-IPM dehydratase (EC 4.2.1.33), encoded by (AT2G43090 or IPMI2 or IPMI1) and IIL1.
- H2O, water + 2-Isopropylmaleate => 3-Isopropylmalate in the chloroplast. 3-IPM dehydratase (EC 4.2.1.33), encoded by (AT2G43090 or IPMI2 or IPMI1) and IIL1.
- NAD+ + 3-Isopropylmalate => H+, proton + NADH + 2-Isopropyl-3-oxosuccinate in the chloroplast. 3-IPM dehydrogenase (EC 1.1.1.85), encoded by IMD2 or IMD1 or IMD3.
- H+, proton + 2-Isopropyl-3-oxosuccinate => CO2, carbon dioxide + 4-Methyl-2-oxopentanoate in the chloroplast. spontaneous, encoded by unknown gene.
- Glutamate + 4-Methyl-2-oxopentanoate => alpha-Ketoglutarate, 2-Oxoglutarate + Leucine in the chloroplast. B.-chain-aa transaminase (EC 2.6.1.42), encoded by BCAT3 or BCAT-2 or ATBCAT-5.
- alpha-Ketoglutarate, 2-Oxoglutarate + Leucine => Glutamate + 4-Methyl-2-oxopentanoate in the chloroplast. B.-chain-aa transaminase (EC 2.6.1.42), encoded by BCAT3 or BCAT-2 or ATBCAT-5.